AGORA2 Escherichia coli DEC14D: Nucleotide salvage pathway
Organism: Escherichia coli DEC14D
4 reactions and 6 genes.

1. Adenine Phosphoribosyltransferase (ADPT), EC 2.4.2.7, 2.4.2.8
   Adenine + 5-Phospho-alpha-D-ribose 1-diphosphate → AMP + Diphosphate  (cytosol)
   Genes: BE27_RS21375 or WP_000127356.1

2. Guanine Phosphoribosyltransferase (GUAPRT), EC 2.4.2.22, 2.4.2.7, 2.4.2.8
   Guanine + 5-Phospho-alpha-D-ribose 1-diphosphate → GMP + Diphosphate  (cytosol)
   Genes: BE27_RS23085 or BE27_RS22440

3. Hypoxanthine Phosphoribosyltransferase (Hypoxanthine) (HXPRT), EC 2.4.2.8
   Hypoxanthine + 5-Phospho-alpha-D-ribose 1-diphosphate → IMP + Diphosphate  (cytosol)
   Genes: BE27_RS23085

4. uracil phosphoribosyltransferase (UPPRT), EC 2.4.2.9
   5-Phospho-alpha-D-ribose 1-diphosphate + uracil → Diphosphate + UMP  (cytosol)
   Genes: unknown gene and (WP_001295473.1 or BE27_RS10345)

Genes: BE27_RS21375, WP_000127356.1, BE27_RS23085, BE27_RS22440, WP_001295473.1, BE27_RS10345